Fatty acid biosynthesis in an organism or community that the file does not name
Subsystem of ixeh674 (xw685813-arch/ecixeh674), a genome-scale metabolic model of an organism or community that the file does not name. It holds 38 reactions and 14 genes.
The model file names no subsystems; reactions are grouped by the subsystem or pathway that their identifiers have in BiGG, VMH, KEGG or MetaCyc, so a group may be only a fragment of its pathway.

- D-3-Hydroxydodecanoyl-[acp] <=> H2O + (2E)-Dodecenoyl-[acp] in the cytosol. (3R)-3-Hydroxybutanoyl-[acyl-carrier-protein] hydro-lyase (EC 2.3.1.86, 4.2.1.58, 2.3.1.85, 4.2.1.60, 4.2.1.61, 4.2.1.59), encoded by Ethha_2647. KEGG R04965; MetaNetX MNXR122851, MNXR94877.
- NADH + 2 H+ + (2E)-Dodecenoyl-[acp] => NAD + Dodecanoyl-ACP in the cytosol. Dodecanoyl-[acyl-carrier protein]:malonyl-CoA C-acyltransferase(decarboxylating, oxoacyl- and enoyl-reducing) (EC 2.3.1.86, 1.3.1.9), encoded by Ethha_0261. KEGG R04724; MetaNetX MNXR109080.
- Dodecanoyl-ACP + Malonyl-acyl-carrierprotein- => CO2 + 3-oxotetradecanoyl-acp + ACP in the cytosol. dodecanoyl-[acyl-carrier-protein]:malonyl-[acyl-carrier-protein] C-acyltransferase (decarboxylating) (EC 2.3.1.86, 2.3.1.180, 2.3.1.41, 2.3.1.85, 2.3.1.179), encoded by Ethha_2649. KEGG R04726; MetaNetX MNXR109082.
- NADP + HMA <=> NADPH + 3-oxotetradecanoyl-acp in the cytosol. (3R)-3-Hydroxytetradecanoyl-[acyl-carrier-protein]:NADP+ oxidoreductase (EC 2.3.1.85, 2.3.1.86, 1.1.1.100), encoded by Ethha_2650. KEGG R04566; MetaNetX MNXR94944.
- Acetyl-CoA + ACP <=> CoA + Acetyl-ACP in the cytosol. acetyl-CoA:[acyl-carrier-protein] S-acetyltransferase (EC 2.3.1.86, 2.3.1.180, 2.3.1.85, 2.3.1.38, 2.3.1.179), encoded by Ethha_0316 and Ethha_2643. KEGG R01624; MetaNetX MNXR95376.
- Malonyl-acyl-carrierprotein- + Acetyl-ACP => CO2 + Acetoacetyl-ACP + ACP in the cytosol. Acyl-[acyl-carrier-protein]:malonyl-[acyl-carrier-protein] C-acyltransferase (decarboxylating) (EC 2.3.1.86, 2.3.1.180, 2.3.1.41, 2.3.1.85, 2.3.1.179), encoded by Ethha_2649. KEGG R04355; MetaNetX MNXR100912.
- NADP + (R)-3-Hydroxybutanoyl-[acyl-carrier protein] <=> NADPH + Acetoacetyl-ACP in the cytosol. (3R)-3-Hydroxybutanoyl-[acyl-carrier protein]:NADP+ oxidoreductase (EC 2.3.1.85, 2.3.1.86, 1.1.1.100), encoded by Ethha_2650. KEGG R04533; MetaNetX MNXR94951.
- H+ + Malonyl-CoA + ACP <=> CoA + Malonyl-acyl-carrierprotein- in the cytosol. Malonyl-CoA:[acyl-carrier-protein] S-malonyltransferase (EC 2.3.1.85, 2.3.1.39, 2.3.1.86), encoded by Ethha_2652 or (Ethha_0316 and Ethha_2643). Rhea 41795; KEGG R01626; MetaNetX MNXR101421.
- Octanoyl-ACP + Malonyl-acyl-carrierprotein- => CO2 + 3-oxodecanoyl-acp + ACP in the cytosol. Octanoyl-[acyl-carrier protein]:malonyl-[acyl-carrier-protein] C-acyltransferase (decarboxylating) (EC 2.3.1.86, 2.3.1.180, 2.3.1.41, 2.3.1.85, 2.3.1.179), encoded by Ethha_2649. KEGG R04960; MetaNetX MNXR109251.
- NADP + (R)-3-Hydroxydecanoyl-[acyl-carrier protein] <=> NADPH + H+ + 3-oxodecanoyl-acp in the cytosol. (3R)-3-Hydroxydecanoyl-[acyl-carrier-protein]:NADP+ oxidoreductase (EC 2.3.1.85, 2.3.1.86, 1.1.1.100), encoded by Ethha_2650. KEGG R04534; MetaNetX MNXR94941.
- CoA + H+ + hexadecanoyl-acp <=> Palmitoyl-CoA + ACP in the cytosol. hexadecanoyl-ACP:[acyl-carrier-protein] transferase, no gene assigned.
- H+ + Hexanoyl-ACP + Malonyl-acyl-carrierprotein- => CO2 + 3-oxooctanoyl-acp + ACP in the cytosol. hexanoyl-[acyl-carrier protein]:malonyl-[acyl-carrier-protein] C-acyltransferase (decarboxylating) (EC 2.3.1.86, 2.3.1.180, 2.3.1.41, 2.3.1.85, 2.3.1.179), encoded by Ethha_2649. KEGG R04957; MetaNetX MNXR109248.
- NADP + (R)-3-Hydroxyoctanoyl-[acyl-carrier protein] <=> NADPH + H+ + 3-oxooctanoyl-acp in the cytosol. (3R)-3-Hydroxyoctanoyl-[acyl-carrier-protein]:NADP+ oxidoreductase (EC 2.3.1.85, 2.3.1.86, 1.1.1.100), encoded by Ethha_2650. KEGG R04536; MetaNetX MNXR94953.
- Decanoyl-ACP + Malonyl-acyl-carrierprotein- => CO2 + 3-oxododecanoyl-acp + ACP in the cytosol. Decanoyl-[acyl-carrier protein]:malonyl-[acyl-carrier-protein] C-acyltransferase (decarboxylating) (EC 2.3.1.86, 2.3.1.180, 2.3.1.41, 2.3.1.85, 2.3.1.179), encoded by Ethha_2649. KEGG R04963; MetaNetX MNXR109254.
- NADP + D-3-Hydroxydodecanoyl-[acp] <=> NADPH + 3-oxododecanoyl-acp in the cytosol. (3R)-3-Hydroxydodecanoyl-[acyl-carrier-protein]:NADP+ oxidoreductase (EC 2.3.1.85, 2.3.1.86, 1.1.1.100), encoded by Ethha_2650. KEGG R04964; MetaNetX MNXR122850, MNXR94942.
- Butyryl-ACP + Malonyl-acyl-carrierprotein- => CO2 + 3-Oxohexanoyl-[acp] + ACP in the cytosol. butyryl-[acyl-carrier protein]:malonyl-[acyl-carrier-protein] C-acyltransferase (decarboxylating) (EC 2.3.1.86, 2.3.1.180, 2.3.1.41, 2.3.1.85, 2.3.1.179), encoded by Ethha_2649. Rhea 42251; KEGG R04952; MetaNetX MNXR109245.
- NADP + D-3-Hydroxyhexanoyl-[acp] <=> NADPH + 3-Oxohexanoyl-[acp] in the cytosol. (3R)-3-Hydroxyhexanoyl-[acyl-carrier-protein]:NADP+ oxidoreductase (EC 2.3.1.85, 2.3.1.86, 1.1.1.100), encoded by Ethha_2650. KEGG R04953; MetaNetX MNXR94952, MNXR122847.
- Myristoyl-ACP + Malonyl-acyl-carrierprotein- => CO2 + 3-oxohexadecanoyl-acp + ACP in the cytosol. Tetradecanoyl-[acyl-carrier protein]:malonyl-[acyl-carrier-protein] C-acyltransferase (decarboxylating) (EC 2.3.1.86, 2.3.1.180, 2.3.1.41, 2.3.1.85, 2.3.1.179), encoded by Ethha_2649. KEGG R04968; MetaNetX MNXR109257.
- NADP + R-3-hydroxypalmitoyl-acyl-carrierprotein- <=> NADPH + 3-oxohexadecanoyl-acp in the cytosol. (3R)-3-Hydroxypalmitoyl-[acyl-carrier-protein]:NADP+ oxidoreductase (EC 2.3.1.85, 2.3.1.86, 1.1.1.100), encoded by Ethha_2650. KEGG R04543; MetaNetX MNXR94946.
- Acetyl-CoA + Malonyl-acyl-carrierprotein- => CoA + CO2 + Acetoacetyl-ACP in the cytosol. FabH (EC 2.3.1.180), encoded by Ethha_2651. Rhea 12081, 12083; KEGG R10707; MetaNetX MNXR100913.
- H2O + Dodecanoyl-ACP => H+ + ddca + ACP in the cytosol. Dodecanoyl-[acyl-carrier-protein] hydrolase (EC 3.1.2.14, 3.1.2.21), encoded by Ethha_2788. Rhea 30120, 30122; KEGG R04014; MetaNetX MNXR108591.
- D-3-Hydroxyhexanoyl-[acp] <=> H2O + (2E)-Hexenoyl-[acp] in the cytosol. (3R)-3-Hydroxybutanoyl-[acyl-carrier-protein] hydro-lyase (EC 2.3.1.85, 2.3.1.86, 4.2.1.59, 4.2.1.58), encoded by Ethha_2647. KEGG R04954; MetaNetX MNXR94887, MNXR122848.
- NADH + H+ + (2E)-Hexenoyl-[acp] => NAD + Hexanoyl-ACP in the cytosol. Hexanoyl-[acyl-carrier protein]:malonyl-CoA C-acyltransferase(decarboxylating, oxoacyl- and enoyl-reducing) (EC 2.3.1.86, 1.3.1.9), encoded by Ethha_0261. KEGG R04955; MetaNetX MNXR109246.
- (R)-3-Hydroxyoctanoyl-[acyl-carrier protein] <=> H2O + (2E)-Octenoyl-[acp] in the cytosol. (3R)-3-Hydroxybutanoyl-[acyl-carrier-protein] hydro-lyase (EC 2.3.1.86, 4.2.1.58, 2.3.1.85, 4.2.1.61, 4.2.1.59), encoded by Ethha_2647. KEGG R04537; MetaNetX MNXR94888.
- NADH + H+ + (2E)-Octenoyl-[acp] => NAD + Octanoyl-ACP in the cytosol. Octanoyl-[acyl-carrier protein]:malonyl-CoA C-acyltransferase(decarboxylating, oxoacyl- and enoyl-reducing) (EC 2.3.1.86, 1.3.1.9), encoded by Ethha_0261. KEGG R04958; MetaNetX MNXR109249.
- H2O + Octanoyl-ACP => H+ + octanoate + ACP in the cytosol. fatty-acyl-ACP hydrolase (EC 3.1.2.14, 3.1.2.-), encoded by Ethha_2788. Rhea 30134; KEGG R08157; MetaNetX MNXR111734.
- ATP + Acetyl-CoA + H2CO3 => ADP + Phosphate + H+ + Malonyl-CoA in the cytosol. Acetyl-CoA:carbon-dioxide ligase (ADP-forming) (EC 6.4.1.2), encoded by Ethha_2644 or Ethha_2645. Rhea 11311, 11309; KEGG R00742; MetaNetX MNXR95219.
- HMA <=> H2O + (2E)-Tetradecenoyl-[acp] in the cytosol. (3R)-3-Hydroxypalmitoyl-[acyl-carrier-protein] hydro-lyase (EC 2.3.1.85, 2.3.1.86, 4.2.1.61, 4.2.1.59), encoded by Ethha_2647. KEGG R04568; MetaNetX MNXR94879.
- NADH + 2 H+ + (2E)-Tetradecenoyl-[acp] => NAD + Myristoyl-ACP in the cytosol. Tetradecanoyl-[acyl-carrier protein]:malonyl-CoA C-acyltransferase(decarboxylating, oxoacyl- and enoyl-reducing) (EC 2.3.1.86, 1.3.1.9), encoded by Ethha_0261. KEGG R04966; MetaNetX MNXR109255.
- ATP + H2CO3 + Holo-[carboxylase] => ADP + Phosphate + H+ + Carboxybiotin-carboxyl-carrier protein in the cytosol. biotin-carboxyl-carrier-protein:carbon-dioxide ligase (ADP-forming) (EC 6.3.4.14), encoded by Ethha_1482 and Ethha_2646 and Ethha_2648. Rhea 13504; KEGG R04385; MetaNetX MNXR96330.
- (R)-3-Hydroxybutanoyl-[acyl-carrier protein] <=> H2O + But-2-enoyl-[acyl-carrier protein] in the cytosol. (3R)-3-Hydroxybutanoyl-[acyl-carrier-protein] hydro-lyase (EC 4.2.1.58), encoded by Ethha_2647. KEGG R04428; MetaNetX MNXR94886.
- NADH + 2 H+ + But-2-enoyl-[acyl-carrier protein] => NAD + Butyryl-ACP in the cytosol. Butyryl-[acyl-carrier protein]:malonyl-CoA C-acyltransferase(decarboxylating, oxoacyl- and enoyl-reducing) (EC 2.3.1.86, 1.3.1.9), encoded by Ethha_0261. KEGG R04429; MetaNetX MNXR108883.
- (R)-3-Hydroxydecanoyl-[acyl-carrier protein] <=> H2O + H+ + (2E)-Decenoyl-[acp] in the cytosol. (3R)-3-Hydroxybutanoyl-[acyl-carrier-protein] hydro-lyase (EC 2.3.1.85, 2.3.1.86, 4.2.1.58), encoded by Ethha_2647.
- NADH + 2 H+ + (2E)-Decenoyl-[acp] => NAD + Decanoyl-ACP in the cytosol. Decanoyl-[acyl-carrier protein]:malonyl-CoA C-acyltransferase(decarboxylating, oxoacyl- and enoyl-reducing) (EC 2.3.1.86, 1.3.1.9), encoded by Ethha_0261. KEGG R04961; MetaNetX MNXR109252.
- H2O + Decanoyl-ACP => H+ + Decanoate + ACP in the cytosol. fatty-acyl-ACP hydrolase (EC 3.1.2.14, 3.1.2.-), encoded by Ethha_2788. Rhea 30118; KEGG R08158; MetaNetX MNXR111735.
- R-3-hydroxypalmitoyl-acyl-carrierprotein- <=> H2O + (2E)-Hexadecenoyl-[acp] in the cytosol. (3R)-3-Hydroxypalmitoyl-[acyl-carrier-protein] hydro-lyase (EC 2.3.1.85, 2.3.1.86, 4.2.1.61), encoded by Ethha_2647.
- NADH + H+ + (2E)-Hexadecenoyl-[acp] => NAD + hexadecanoyl-acp in the cytosol. Hexadecanoyl-[acyl-carrier protein]:malonyl-CoA C-acyltransferase(decarboxylating, oxoacyl- and enoyl-reducing) (EC 2.3.1.86, 1.3.1.9), encoded by Ethha_0261. KEGG R04969; MetaNetX MNXR109258.
- H2O + hexadecanoyl-acp => Palmitate + ACP in the cytosol. Oleoyl-[acyl-carrier-protein] hydrolase (EC 2.3.1.85, 3.1.2.14), encoded by Ethha_2788. Rhea 41935; KEGG R01706; MetaNetX MNXR107135.